Pathway: ABC transporters - Candidatus Arthromitus sp. SFB-mouse-NL
KEGG pathway aso02010
Organism: Candidatus Arthromitus sp. SFB-mouse-NL (Prokaryotes > Bacteria > Clostridia > Neoarthromitus)
Projected from a reference pathway through KEGG orthologs, so not all of it need apply to this organism.
Class: Environmental Information Processing > Membrane transport

The ATP-binding cassette (ABC) transporters form one of the largest known protein families, and are widespread in bacteria, archaea, and eukaryotes. They couple ATP hydrolysis to active transport of a wide variety of substrates such as ions, sugars, lipids, sterols, peptides, proteins, and drugs. The structure of a prokaryotic ABC transporter usually consists of three components; typically two integral membrane proteins each having six transmembrane segments, two peripheral proteins that bind and hydrolyze ATP, and a periplasmic (or lipoprotein) substrate-binding protein. Many of the genes for the three components form operons as in fact observed in many bacterial and archaeal genomes. On the other hand, in a typical eukaryotic ABC transporter, the membrane spanning protein and the ATP-binding protein are fused, forming a multi-domain protein with the membrane-spanning domain (MSD) and the nucleotide-binding domain (NBD).

Interactions and regulation (reference wiring, genes placed by orthology):
* Orthophosphate is linked to the complex of pstB + pstA + pstC + pstS (relation type not given).
* Orthophosphoric monoester is linked to the complex of SFBmNL_00684 [phnC] + SFBmNL_00685 [phnE]/SFBmNL_00686 [phnE] + SFBmNL_00683 [phnD] (relation type not given).
* L-Arginine/L-Lysine/L-Histidine is linked to the complex of SFBmNL_00193 [artP] + SFBmNL_00192 [artQ] + SFBmNL_00191 [artR] (relation type not given).
* Maltose/Maltodextrin is linked to SFBmNL_00863 [msmX] (relation type not given).
* Galactose oligosaccharide/Cyclomaltodextrin/Maltodextrin is linked to SFBmNL_00863 [msmX] (relation type not given).
* Bacitracin is linked to the complex of SFBmNL_01173 [braD] + SFBmNL_01172 [braE] (relation type not given).
* Melibiose/Raffinose/Isomaltotriose is linked to SFBmNL_00863 [msmX] (relation type not given).
* Mannitol/D-Sorbitol is linked to SFBmNL_00863 [msmX] (relation type not given).
* D-Methionine is linked to SFBmNL_01608 [metQ] (relation type not given).
* Sucrose/Maltose/alpha,alpha-Trehalose is linked to SFBmNL_00863 [msmX] (relation type not given).
* Aldotetraouronic acid is linked to the complex of SFBmNL_00868 [lplC] + SFBmNL_00869 [lplB] + SFBmNL_00866 [lplA] (relation type not given).
* Oligopeptide is linked to oppA4 (relation type not given).
* Cellobiose is linked to SFBmNL_00863 [msmX] (relation type not given).
* alpha-1,5-L-Arabinobiose/alpha-1,5-L-Arabinotriose/alpha-1,5-L-Arabinotetraose is linked to SFBmNL_00863 [msmX] (relation type not given).
* Chitobiose is linked to SFBmNL_00863 [msmX] (relation type not given).
* D-Glucose/D-Mannose is linked to SFBmNL_00863 [msmX] (relation type not given).
* Zinc cation is linked to the complex of znuC + znuB + znuA (relation type not given).
* AI-2/D-Ribose/D-Xylose is linked to the complex of rbsA + rbsC + rbsB (relation type not given).
* Biotin is linked to bioY (relation type not given).
* Biotin is linked to the complex of SFBmNL_01436 [ecfT]/SFBmNL_01618 [ecfT] + SFBmNL_01438 [ecfA1] + bioY + SFBmNL_01437 [ecfA2] (relation type not given).

Genes:
* SFBmNL_00863: Sugar ABC transporter, ATP-binding protein [K10112; EC 7.5.2.-]
* SFBmNL_00866: Sugar ABC transporter, substrate-binding protein [K17318]
* SFBmNL_00869: Sugar ABC transporter, membrane-spanning permease protein [K17319]
* SFBmNL_00868: Sugar ABC transporter, membrane-spanning permease protein [K17320]
* rbsB (SFBmNL_00724): Ribose ABC transport system, periplasmic ribose-binding protein RbsB [K10439]
* rbsC (SFBmNL_00725): Ribose ABC transport system, permease protein RbsC [K10440]
* rbsA (SFBmNL_00726): Ribose ABC transport system, ATP-binding protein RbsA [K10441; EC 7.5.2.7]
* rbsD (SFBmNL_00727): Ribose ABC transport system, high affinity permease RbsD [K06726; EC 5.4.99.62]
* pstS (SFBmNL_00891): Phosphate ABC transporter, periplasmic phosphate-binding protein PstS [K02040]
* pstC (SFBmNL_00890): Phosphate transport system permease protein PstC [K02037]
* pstA (SFBmNL_00889): Phosphate transport system permease protein PstA [K02038]
* pstB (SFBmNL_00888): Phosphate transport ATP-binding protein PstB [K02036; EC 7.3.2.1]
* SFBmNL_00683: Phosphonate ABC transporter phosphate-binding periplasmic component [K02044]
* SFBmNL_00685: Phosphonate ABC transporter permease protein [K02042]
* SFBmNL_00686: Phosphonate ABC transporter permease protein [K02042]
* SFBmNL_00684: Phosphonate ABC transporter ATP-binding protein [K02041; EC 7.3.2.2]
* SFBmNL_00193: Amino acid ABC transporter, amino acid-binding/permease protein [K23059]
* SFBmNL_00192: Amino acid ABC transporter, amino acid-binding/permease protein [K17077]
* SFBmNL_00191: Amino acid ABC transporter, ATP-binding protein [K23060; EC 7.4.2.1]
* SFBmNL_01608: Methionine ABC transporter substrate-binding protein [K02073]
* oppA4 (SFBmNL_01149): Oligopeptide ABC transporter, periplasmic oligopeptide-binding protein OppA [K15580]
* znuA (SFBmNL_00312): Zinc ABC transporter, periplasmic-binding protein ZnuA [K09815]
* znuB (SFBmNL_00310): Zinc ABC transporter, inner membrane permease protein ZnuB [K09816]
* znuC (SFBmNL_00311): Zinc ABC transporter, ATP-binding protein ZnuC [K09817; EC 7.2.2.20]
* bioY (SFBmNL_01239): Substrate-specific component BioY of biotin ECF transporter [K03523]
* SFBmNL_01436: Transmembrane component of general energizing module of ECF transporters [K16785]
* SFBmNL_01618: Transmembrane component MtsC of energizing module of methionine-regulated ECF transporter [K16785]
* SFBmNL_01438: ATPase component of general energizing module of ECF transporters [K16786; EC 7.-.-.-]
* SFBmNL_01437: ATPase component of general energizing module of ECF transporters [K16787; EC 7.-.-.-]
* SFBmNL_01172: ABC transporter permease protein [K19084]
* SFBmNL_01173: ABC transporter ATP-binding protein [K19083]
* ftsX (SFBmNL_00083): Cell division protein FtsX [K09811]
* ftsE (SFBmNL_00082): Cell division ATP-binding protein FtsE [K09812]
* SFBmNL_00988: ABC-type multidrug/protein/lipid transport system, ATP-binding/permease protein [K18887]
* SFBmNL_00987: ABC-type multidrug/protein/lipid transport system, ATPase component [K18888]
